# De Novo Triacylglycerol Biosynthesis TG(a-21:0/a-17:0/i-18:0) (SMP0103233, PW104273)

Organism: Mus musculus
Category: Metabolic
Propagated by homology from PW039226

## Summary
A triglyceride (TG, triacylglycerol, TAG, or triacylglyceride) is an ester derived from glycerol and three fatty acids. Triglycerides are the main constituents of body fat in humans and other animals, as well as vegetable fat. They are also present in the blood to enable the bidirectional transference of adipose fat and blood glucose from the liver, and are a major component of human skin oils (Wikipedia). De novo biosynthesis of triglycerides is also known as the phosphatidic acid pathway, and it is mainly associated with the liver and adipose tissue. All membrane-localized enzymes are coloured dark green in the image. First, dihydroxyacetone phosphate (or glycerone phosphate) from glycolysis is used by the cytosolic enzyme glycerol-3-phosphate dehydrogenase [NAD(+)] to synthesize sn-glycerol 3-phosphate. Second, the mitochondrial outer membrane enzyme glycerol-3-phosphate acyltransferase esterifies an acyl-group to the sn-1 position of sn-glycerol 3-phosphate to form 1-acyl-sn-glycerol 3-phosphate (lysophosphatidic acid or LPA). The next three steps are localized to the endoplasmic reticulum membrane. The enzyme 1-acyl-sn-glycerol-3-phosphate acyltransferase converts LPA into phosphatidic acid (1,2-diacyl-sn-glycerol 3-phosphate) by esterifying an acyl-group to the sn-2 position of the glycerol backbone. Next, magnesium-dependent phosphatidate phosphatase catalyzes the conversion of phosphatidic acid into diacylglycerol. Last, the enzyme diacylglycerol O-acyltransferase synthesizes triacylglycerol from diacylglycerol and a fatty acyl-CoA.

## Steps
1. NADH + Dihydroxyacetone phosphate + Hydrogen Ion => NAD + Glycerol 3-phosphate; catalysed by Glycerol-3-phosphate dehydrogenase [NAD(+)], cytoplasmic (Gpd1)
2. Anteisoheneicosanoyl-CoA + Glycerol 3-phosphate => Coenzyme A + LPA(a-21:0/0:0); catalysed by Glycerol-3-phosphate acyltransferase 1, mitochondrial (Gpam)
3. Transport: LPA(a-21:0/0:0) [Mitochondrial Outer Membrane] => LPA(a-21:0/0:0) [Endoplasmic Reticulum Membrane]
4. Anteisoheptadecanoyl-CoA + LPA(a-21:0/0:0) => Coenzyme A + PA(a-21:0/a-17:0); catalysed by 1-acyl-sn-glycerol-3-phosphate acyltransferase beta (Agpat2)
5. Water + PA(a-21:0/a-17:0) => DG(a-21:0/a-17:0/0:0) + Phosphate; catalysed by Phosphatidate phosphatase LPIN1 (Lpin1)
6. DG(a-21:0/a-17:0/0:0) + Isooctadecanoyl-CoA => Coenzyme A + TG(a-21:0/a-17:0/i-18:0); catalysed by Diacylglycerol O-acyltransferase 1 (Dgat1)

## Linked pathways
Glycolysis via Dihydroxyacetone phosphate

## Proteins
Diacylglycerol O-acyltransferase 1 (Dgat1, Q9Z2A7); Glycerol-3-phosphate acyltransferase 1, mitochondrial (Gpam, Q61586); Phosphatidate phosphatase LPIN1 (Lpin1, Q91ZP3); 1-acyl-sn-glycerol-3-phosphate acyltransferase beta (Agpat2, Q8K3K7); Glycerol-3-phosphate dehydrogenase [NAD(+)], cytoplasmic (Gpd1, P13707)

## Metabolites
Anteisoheneicosanoyl-CoA; Anteisoheptadecanoyl-CoA; Coenzyme A; DG(a-21:0/a-17:0/0:0); Dihydroxyacetone phosphate; Glycerol 3-phosphate; Hydrogen Ion; Isooctadecanoyl-CoA; LPA(a-21:0/0:0); NAD; NADH; PA(a-21:0/a-17:0); Phosphate; TG(a-21:0/a-17:0/i-18:0); Water

## References
PMID 8944226